# Peptidoglycan biosynthesis - Alteromonas sp. RW2A1
KEGG pathway altr00550
Organism: Alteromonas sp. RW2A1 (Prokaryotes > Bacteria > other Gammaproteobacteria > Alteromonas)
Genes are placed on KEGG's reference pathway by orthology. The organism may not use every step.
Class: Metabolism > Glycan biosynthesis and metabolism

Peptidoglycan is a macromolecule made of long aminosugar strands cross-linked by short peptides. It forms the cell wall in bacteria surrounding the cytoplasmic membrane. The glycan strands are typically comprised of repeating N-acetylglucosamine (GlcNAc) and N-acetylmuramic acid (MurNAc) disaccharides. Each MurNAc is linked to a peptide of three to five amino acid residues. Disaccharide subunits are first assembled on the cytoplasmic side of the bacterial membrane on a polyisoprenoid anchor (lipid I and II). Polymerization of disaccharide subunits by transglycosylases and cross-linking of glycan strands by transpeptidases occur on the other side of the membrane. Bacterial cell wall biosynthesis inhibitors form a major class of antibiotics.

Reactions
UDP-N-acetyl-alpha-D-glucosamine => UDP-N-acetyl-3-(1-carboxyvinyl)-D-glucosamine. Phosphoenolpyruvate + UDP-N-acetyl-alpha-D-glucosamine <=> UDP-N-acetyl-3-(1-carboxyvinyl)-D-glucosamine + Orthophosphate (R00660, EC 2.5.1.7). Catalysed by UDP-N-acetylglucosamine 1-carboxyvinyltransferase: BM528_03795.
UDP-N-acetyl-3-(1-carboxyvinyl)-D-glucosamine => UDP-N-acetylmuramate. UDP-N-acetylmuramate + NAD+ <=> UDP-N-acetyl-3-(1-carboxyvinyl)-D-glucosamine + NADH + H+ (R03191, EC 1.3.1.98). Catalysed by UDP-N-acetylmuramate dehydrogenase: BM528_15770.
UDP-N-acetylmuramate => UDP-N-acetylmuramoyl-L-alanine. ATP + UDP-N-acetylmuramate + L-Alanine <=> ADP + Orthophosphate + UDP-N-acetylmuramoyl-L-alanine (R03193, EC 6.3.2.8). Catalysed by UDP-N-acetylmuramate--alanine ligase: BM528_13945.
UDP-N-acetylmuramoyl-L-alanine => UDP-N-acetylmuramoyl-L-alanyl-D-glutamate. ATP + UDP-N-acetylmuramoyl-L-alanine + D-Glutamate <=> ADP + Orthophosphate + UDP-N-acetylmuramoyl-L-alanyl-D-glutamate (R02783, EC 6.3.2.9). Catalysed by UDP-N-acetylmuramoylalanine--D-glutamate ligase: BM528_13960.
UDP-N-acetylmuramoyl-L-alanyl-gamma-D-glutamyl-L-lysine + D-Alanyl-D-alanine => UDPMurNAc(oyl-L-Ala-D-gamma-Glu-L-Lys-D-Ala-D-Ala). ATP + UDP-N-acetylmuramoyl-L-alanyl-gamma-D-glutamyl-L-lysine + D-Alanyl-D-alanine <=> ADP + Orthophosphate + UDPMurNAc(oyl-L-Ala-D-gamma-Glu-L-Lys-D-Ala-D-Ala) (R04573, EC 6.3.2.10). Catalysed by UDP-N-acetylmuramoyl-tripeptide--D-alanyl-D-alanine ligase: murF (BM528_13970).
UDPMurNAc(oyl-L-Ala-D-gamma-Glu-L-Lys-D-Ala-D-Ala) + di-trans,poly-cis-Undecaprenyl phosphate => MurAc(oyl-L-Ala-D-gamma-Glu-L-Lys-D-Ala-D-Ala)-diphospho-undecaprenol. UDPMurNAc(oyl-L-Ala-D-gamma-Glu-L-Lys-D-Ala-D-Ala) + di-trans,poly-cis-Undecaprenyl phosphate <=> UMP + MurAc(oyl-L-Ala-D-gamma-Glu-L-Lys-D-Ala-D-Ala)-diphospho-undecaprenol (R05629, EC 2.7.8.13). Catalysed by phospho-N-acetylmuramoyl-pentapeptide-transferase: BM528_13965.
MurAc(oyl-L-Ala-D-gamma-Glu-L-Lys-D-Ala-D-Ala)-diphospho-undecaprenol => Undecaprenyl-diphospho-N-acetylmuramoyl-(N-acetylglucosamine)-L-alanyl-gamma-D-glutamyl-L-lysyl-D-alanyl-D-alanine. MurAc(oyl-L-Ala-D-gamma-Glu-L-Lys-D-Ala-D-Ala)-diphospho-undecaprenol + UDP-N-acetyl-alpha-D-glucosamine <=> Undecaprenyl-diphospho-N-acetylmuramoyl-(N-acetylglucosamine)-L-alanyl-gamma-D-glutamyl-L-lysyl-D-alanyl-D-alanine + UDP (R05662, EC 2.4.1.227). Catalysed by UDP-N-acetylglucosamine--N-acetylmuramyl-(pentapeptide) pyrophosphoryl-undecaprenol N-acetylglucosamine transferase: BM528_13950.
UDP-N-acetylmuramoyl-L-alanyl-D-glutamate => UDP-N-acetylmuramoyl-L-alanyl-gamma-D-glutamyl-meso-2,6-diaminopimelate. ATP + UDP-N-acetylmuramoyl-L-alanyl-D-glutamate + meso-2,6-Diaminoheptanedioate <=> ADP + Orthophosphate + UDP-N-acetylmuramoyl-L-alanyl-gamma-D-glutamyl-meso-2,6-diaminopimelate (R02788, EC 6.3.2.13). Catalysed by UDP-N-acetylmuramoyl-L-alanyl-D-glutamate--2,6-diaminopimelate ligase: BM528_13975.
UDP-N-acetylmuramoyl-L-alanyl-gamma-D-glutamyl-meso-2,6-diaminopimelate + D-Alanyl-D-alanine => UDP-N-acetylmuramoyl-L-alanyl-D-glutamyl-6-carboxy-L-lysyl-D-alanyl-D-alanine. ATP + UDP-N-acetylmuramoyl-L-alanyl-gamma-D-glutamyl-meso-2,6-diaminopimelate + D-Alanyl-D-alanine <=> ADP + Orthophosphate + UDP-N-acetylmuramoyl-L-alanyl-D-glutamyl-6-carboxy-L-lysyl-D-alanyl-D-alanine (R04617, EC 6.3.2.10). Catalysed by UDP-N-acetylmuramoyl-tripeptide--D-alanyl-D-alanine ligase: murF.
UDP-N-acetylmuramoyl-L-alanyl-D-glutamyl-6-carboxy-L-lysyl-D-alanyl-D-alanine + di-trans,poly-cis-Undecaprenyl phosphate => Undecaprenyl-diphospho-N-acetylmuramoyl-L-alanyl-D-glutamyl-meso-2,6-diaminopimeloyl-D-alanyl-D-alanine. UDP-N-acetylmuramoyl-L-alanyl-D-glutamyl-6-carboxy-L-lysyl-D-alanyl-D-alanine + di-trans,poly-cis-Undecaprenyl phosphate <=> UMP + Undecaprenyl-diphospho-N-acetylmuramoyl-L-alanyl-D-glutamyl-meso-2,6-diaminopimeloyl-D-alanyl-D-alanine (R05630, EC 2.7.8.13). Catalysed by phospho-N-acetylmuramoyl-pentapeptide-transferase: BM528_13965.
Undecaprenyl-diphospho-N-acetylmuramoyl-L-alanyl-D-glutamyl-meso-2,6-diaminopimeloyl-D-alanyl-D-alanine => Undecaprenyl-diphospho-N-acetylmuramoyl-(N-acetylglucosamine)-L-alanyl-D-glutamyl-meso-2,6-diaminopimeloyl-D-alanyl-D-alanine. Undecaprenyl-diphospho-N-acetylmuramoyl-L-alanyl-D-glutamyl-meso-2,6-diaminopimeloyl-D-alanyl-D-alanine + UDP-N-acetyl-alpha-D-glucosamine <=> Undecaprenyl-diphospho-N-acetylmuramoyl-(N-acetylglucosamine)-L-alanyl-D-glutamyl-meso-2,6-diaminopimeloyl-D-alanyl-D-alanine + UDP (R05032, EC 2.4.1.227). Catalysed by UDP-N-acetylglucosamine--N-acetylmuramyl-(pentapeptide) pyrophosphoryl-undecaprenol N-acetylglucosamine transferase: BM528_13950.
UDP-N-acetyl-3-(1-carboxyvinyl)-D-glucosamine => UDP-N-acetylmuramate. UDP-N-acetylmuramate + NADP+ <=> UDP-N-acetyl-3-(1-carboxyvinyl)-D-glucosamine + NADPH + H+ (R03192, EC 1.3.1.98). Catalysed by UDP-N-acetylmuramate dehydrogenase: BM528_15770.
D-Alanine <=> D-Alanyl-D-alanine. ATP + 2 D-Alanine <=> ADP + Orthophosphate + D-Alanyl-D-alanine (R01150, EC 6.3.2.4). Catalysed by D-alanine-D-alanine ligase: BM528_13940.
trans,trans-Farnesyl diphosphate => di-trans,poly-cis-Undecaprenyl diphosphate. trans,trans-Farnesyl diphosphate + 8 Isopentenyl diphosphate <=> di-trans,poly-cis-Undecaprenyl diphosphate + 8 Diphosphate (R06447, EC 2.5.1.31). Catalysed by undecaprenyl diphosphate synthase: BM528_04470.
di-trans,poly-cis-Undecaprenyl diphosphate => di-trans,poly-cis-Undecaprenyl phosphate. di-trans,poly-cis-Undecaprenyl diphosphate + H2O <=> di-trans,poly-cis-Undecaprenyl phosphate + Orthophosphate (R05627, EC 3.6.1.27). Catalysed by undecaprenyl-diphosphatase: BM528_03310; undecaprenyl-diphosphatase: BM528_00980.

Other genes on the map
BM528_02140: penicillin-sensitive transpeptidase [K05366; EC 2.4.99.28, 3.4.16.4]
BM528_01945: penicillin-binding protein 1B [K05365; EC 2.4.99.28, 3.4.16.4]
BM528_13955: putative lipid II flippase FtsW [K03588; EC 2.4.99.28]
BM528_06125: rod shape-determining protein RodA [K05837; EC 2.4.99.28]
BM528_06120: penicillin-binding protein 2 [K05515; EC 3.4.16.4]
BM528_13980: peptidoglycan glycosyltransferase FtsI [K03587; EC 3.4.16.4]
BM528_06135: D-alanyl-D-alanine carboxypeptidase [K07258; EC 3.4.16.4]
